Polycyclic aromatic hydrocarbon degradation in Limosilactobacillus reuteri
Subsystem of Lactobacillus reuteri strain KLR2007 (Tjmoutinho/Lactobacillus), a genome-scale metabolic model of Limosilactobacillus reuteri. It holds 3 reactions and 2 genes.
The model file names no subsystems; reactions are grouped by the subsystem or pathway that their identifiers have in BiGG, VMH, KEGG or MetaCyc, so a group may be only a fragment of its pathway.

- H2O + NAD + 1-Hydroxy-2-naphthaldehyde <-> NADH + 2 H+ + 1-Hydroxy-2-naphthoate in the cytosol. rxn03921 (EC 1.2.1.-), encoded by 1598_._298_._peg_._1426.
- H2O + 2-Hydroxy-6-oxo-6-(2-carboxyphenyl)-hexa-2,4-dienoate <-> H+ + Oxopent-4-enoate + Phthalate in the cytosol. rxn07609 (EC 3.7.1.-), encoded by 1598_._298_._peg_._580.
- H2O + NAD + o-Formylbenzoic acid <-> NADH + 2 H+ + Phthalate in the cytosol. 2-formylbenzoate:NAD+ oxidoreductase (EC 1.2.1.78), encoded by 1598_._298_._peg_._1426.

Genes: 1598_._298_._peg_._1426, 1598_._298_._peg_._580